One subsystem of AGORA2 Salmonella enterica subsp enterica serovar Dublin str CT 02021853, a genome-scale metabolic model of Salmonella enterica subsp enterica serovar Dublin str CT 02021853, version 2.01: 229 reactions and 112 genes.

1. Demand for ATP, Cytosolic
   ATP + H2O => ADP + H+ + phosphate  (cytosol)

2. DNA replication
   => DNA replication  (cytosol)
   Genes: unknown genes and SED_RS17055 and (WP_000059090.1 or SED_RS20360) and (WP_000513597.1 or SED_RS08095) and SED_RS13665 and SED_RS21610 and SED_RS20885 and SED_RS17090 and (WP_000072047.1 or SED_RS20345) and unknown gene and SED_RS20355 and SED_RS01615 and (WP_000918859.1 or SED_RS17240) and unknown genes and SED_RS02905 and SED_RS03965 and (SED_RS22330 or SED_RS03300) and (SED_RS12845 or WP_001281270.1) and unknown genes and SED_RS10745

3. Protein biosynthesis
   => Protein biosynthesis  (cytosol)
   Genes: SED_RS18325 and SED_RS18295 and (SED_RS18575 or SED_RS23550) and SED_RS01540 and SED_RS09985 and SED_RS19465 and SED_RS18280 and unknown gene and SED_RS06815 and SED_RS18375 and SED_RS01640 and SED_RS17685 and SED_RS14645 and SED_RS18365 and SED_RS18290 and SED_RS18300 and SED_RS19830 and SED_RS17890 and SED_RS18410 and SED_RS10795 and SED_RS03975 and SED_RS09430 and SED_RS16370 and SED_RS18265 and SED_RS10000 and SED_RS14145 and SED_RS18370 and SED_RS21905 and SED_RS15265 and SED_RS18285 and SED_RS12310 and SED_RS05485 and SED_RS19835 and SED_RS00685 and SED_RS18315 and SED_RS06855 and (SED_RS18210 or WP_001285171.1) and SED_RS14630 and SED_RS18415 and unknown genes and SED_RS23020 and SED_RS21895 and SED_RS13600 and SED_RS23030 and SED_RS10010 and SED_RS00670 and SED_RS18340 and SED_RS18255 and SED_RS21900 and SED_RS17895 and SED_RS18260 and SED_RS05300 and SED_RS18380 and SED_RS20365 and SED_RS19470 and SED_RS18245 and SED_RS18320 and SED_RS17680 and SED_RS18350 and SED_RS18310 and SED_RS18335 and SED_RS17575 and SED_RS09990 and SED_RS18355 and SED_RS17235 and SED_RS18345 and (SED_RS21615 or SED_RS02830) and SED_RS18305 and (SED_RS02835 or SED_RS18270) and SED_RS23035 and SED_RS03165 and SED_RS18330 and SED_RS18360 and unknown gene and SED_RS09995 and SED_RS23350

4. RNA transcription
   => RNA transcription  (cytosol)
   Genes: SED_RS21910 and unknown gene and SED_RS17205 and SED_RS14635 and unknown gene and SED_RS21915 and (SED_RS17245 or WP_001120159.1) and unknown gene and SED_RS14445 and SED_RS13390 and (WP_001031038.1 or SED_RS17595) and (WP_000239725.1 or SED_RS20370) and SED_RS18250

Boundary reactions, cytosol, leaves the system: 4-Hydroxy-benzyl alcohol; 5-deoxyribose; 5-Methylthio-D-ribose; S-Adenosyl-4-methylthio-2-oxobutanoate; Hydroquinone; Sodium; Biotin; 5-Deoxyadenosine; [ThiS protein].

Boundary reactions, cytosol, both ways: 4,5-dihydroxy-2,3-pentanedione; Produced biomass; Peptidoglycan polymer (n-1 subunits); 5,6-Dimethylbenzimidazole; Sulfur; Thiocarboxy-[ThiS protein].

Boundary reactions, extracellular space, both ways: (S)-propane-1,2-diol; 1,5-Diaminopentane; 2-Dehydro-3-deoxy-D-gluconate; 2-Demethylmenaquinone 8; (3,4-dihydroxyphenyl)acetate; L-dopa; 3-Hydroxyphenylacetate; 4-Aminobutanoate; (4-hydroxyphenyl)acetaldehyde; 5-Aminosalicylic Acid (Mesalamine); 5-Fluorouracil; 5-Methylthioadenosine; 7-Aminoclonazepam; chenodeoxycholate; Acetate; N-Acetyl-5-Aminosalicylic Acid; Acetaldehyde; N-acetyl-D-glucosamine; N-Acetylisoniazid; N-acetylneuraminate; Adenosine; Adenosylcobalamin; 2-Oxoglutarate; D-alanine; L-alanine; L-alanyl-L-aspartate; L-alanyl-L-glutamine; L-alanyl-L-glutamate; L-alanylglycine; L-alanyl-L-histidine; L-alanyl-L-leucine; L-alanyl-L-threonine; Allantoin; 7-Amino Nitrozepam; D-Arabinose; L-arabinose; Arabinotriose; Arbutin; L-arginine; L-aspartate; (R)-3-hydroxybutyrate; benzoate; Benzamide; calcium(2+); Cob(I)alamin; Cob(II)alamin; Cadmium; L-cysteinylglycine; Chloramphenicol; Cholate; Citrate; Chloride; Carbon dioxide; Co2+; L-Carnitine; cytosine; crotonobetaine; Cu2+; L-cysteine; Cytidine; Clonazepam; 2-deoxyadenosine; deoxycholic acid; Deoxycytidine; Gemcitabine; 2,2-Difluorodeoxyuridine; glycochenodeoxycholate; Deoxyguanosine; Deoxyinosine; Dimethyl sulfide; Dimethyl sulfoxide; Dopamine; 2-deoxy-D-ribose; Deoxyuridine; Ethanolamine; Ethanol; 5-Fluorocytosine; Fe2+; Fe3+; Ferrichrome; Formate; D-Fructose; L-Fucose 1-phosphate; L-fucose; Fumarate; D-Glucose 6-phosphate; D-Galactose; D-Galactarate; D-Galactonate; galactitol; D-Galacturonate; D-Glucosamine; gamma-butyrobetaine; glycolaldehyde; glycocholate; D-glucose; D-gluconate; D-glucarate(2-); D-glucuronate; L-glutamine; L-glutamate; Glycine; Glycyl-L-asparagine; Glycyl-L-aspartate; glycine betaine; Glycerol; Glycerol 3-phosphate; Gly-Cys; Glycyl-L-glutamine; Glycyl-L-glutamate; Glycylleucine; Glycyl-L-methionine; Glycylphenylalanine; Glycylproline; Glycyl-L-tyrosine; Guanosine; proton; Water; Hydrogen sulfide; Hexadecanoate (n-C16:0); Hg2+; L-histidine; Hypoxanthine; L-Idonate; L-isoleucine; Inosine; Isoniazid; potassium; D-lactate; L-lactate; L-leucine; L-lysine; L-malate; Maltose; Maltohexaose; maltotriose; D-Mannose; D-Mannose 6-phosphate; mannotriose (beta-1,4); Melibiose; methanol; D-Methionine; L-methionine; L-methionyl-L-alanine; L-methionine-R-sulfoxide; L-Methionine Sulfoxide; magnesium; Mn2+; D-Mannitol; Menaquinone 8.

Boundary reactions, extracellular space, both ways: Sodium; Nitrosochloramphenicol; Ammonium; nickel; NMN; Nitrite; Nitrate; Nitrazepam, Benzalin, Neozepam; O2; Oxaloacetate; octadecanoate (n-C18:0); Ornithine; oxalate(2-); Lead; p-Cresol; L-phenylalanine; Protoheme; hydrogenphosphate; Pimelate; (R)-Pantothenate; Propionate; Diphosphate; Phenylpropanoate; L-proline; Putrescine; Pyruvate; D-ribose; L-Rhamnose; Salicin; D-glucitol; selenate; selenite; D-serine; L-serine; Siroheme; sulfate; Spermidine; Succinate; Sucrose; Taurine; taurocholate; taurochenodeoxycholate; Taurodeoxycholic acid; Thiamin; L-threonine; Thymidine; trimethylamine; Trimethylamine N-oxide; Trehalose; L-tryptophan; thiosulfate(2-); tetradecanoate (n-C14:0); L-tyrosine; uracil; Uridine; L-valine; Xanthine; xanthosine; aldehydo-D-xylose; Zinc.

Genes: SED_RS17055, WP_000059090.1, SED_RS20360, WP_000513597.1, SED_RS08095, SED_RS13665, SED_RS21610, SED_RS20885, SED_RS17090, WP_000072047.1, SED_RS20345, SED_RS20355, SED_RS01615, WP_000918859.1, SED_RS17240, SED_RS02905, SED_RS03965, SED_RS22330, SED_RS03300, SED_RS12845, WP_001281270.1, SED_RS10745, SED_RS18325, SED_RS18295, SED_RS18575, SED_RS23550, SED_RS01540, SED_RS09985, SED_RS19465, SED_RS18280, SED_RS06815, SED_RS18375, SED_RS01640, SED_RS17685, SED_RS14645, SED_RS18365, SED_RS18290, SED_RS18300, SED_RS19830, SED_RS17890, SED_RS18410, SED_RS10795, SED_RS03975, SED_RS09430, SED_RS16370, SED_RS18265, SED_RS10000, SED_RS14145, SED_RS18370, SED_RS21905, SED_RS15265, SED_RS18285, SED_RS12310, SED_RS05485, SED_RS19835, SED_RS00685, SED_RS18315, SED_RS06855, SED_RS18210, WP_001285171.1, SED_RS14630, SED_RS18415, SED_RS23020, SED_RS21895, SED_RS13600, SED_RS23030, SED_RS10010, SED_RS00670, SED_RS18340, SED_RS18255, SED_RS21900, SED_RS17895, SED_RS18260, SED_RS05300, SED_RS18380, SED_RS20365, SED_RS19470, SED_RS18245, SED_RS18320, SED_RS17680, SED_RS18350, SED_RS18310, SED_RS18335, SED_RS17575, SED_RS09990, SED_RS18355, SED_RS17235, SED_RS18345, SED_RS21615, SED_RS02830, SED_RS18305, SED_RS02835, SED_RS18270, SED_RS23035, SED_RS03165, SED_RS18330, SED_RS18360, SED_RS09995, SED_RS23350, SED_RS21910, SED_RS17205, SED_RS14635, SED_RS21915, SED_RS17245, WP_001120159.1, SED_RS14445, SED_RS13390, WP_001031038.1, SED_RS17595, WP_000239725.1, SED_RS20370, SED_RS18250

Subsystem: Exchange/demand reaction